Path2Models BMID000000140995: Sulfur metabolism
Organism: Caldicellulosiruptor bescii (strain ATCC BAA-1888 / DSM 6725 / Z-1320)
7 reactions and 12 genes.
The model assigns no subsystems; reactions are grouped by the KEGG pathway of their KEGG reaction, so a group may be only a fragment of its pathway. Arrows are two-way because the pipeline did not curate directions.

- acetate + L-cysteine zwitterion <=> O-acetyl-L-serine zwitterion + hydrogen sulfide in the intracellular. O3-acetyl-L-serine:hydrogen-sulfide 2-amino-2-carboxyethyltransferase (EC 2.5.1.47, 2.5.1.49, 2.5.1.65, 4.2.99.8), encoded by cysK [Athe_1615] or MetaCyc_GH8H_1645_MONOMER or MetaCyc_GH8H_1184_MONOMER.
- CoA + O-acetyl-L-serine zwitterion <=> acetyl-CoA(4-) + L-serine in the intracellular. acetyl-CoA:L-serine O-acetyltransferase (EC 2.3.1.30), encoded by epsC [Athe_2254] or MetaCyc_GH8H_2301_MONOMER.
- H(+) + AMP + HSO(3)(-) + FAD <=> adenosine 5'-phosphosulfate + FADH2 in the intracellular. AMP,sulfite:acceptor oxidoreductase (adenosine-5'-phosphosulfate-forming) (EC 1.8.99.2), encoded by ATHE_RS05955 [Athe_1191] or ATHE_RS05960 [Athe_1192].
- H(+) + ATP + sulfate <=> diphosphate(3-) + adenosine 5'-phosphosulfate in the intracellular. ATP:sulfate adenylyltransferase (EC 2.7.7.4), encoded by cysD [Athe_1193] or ATHE_RS05970 [Athe_1194] or MetaCyc_GH8H_1212_MONOMER or MetaCyc_GH8H_827_MONOMER or MetaCyc_GH8H_1213_MONOMER.
- H(+) + sulfate + ADP <=> adenosine 5'-phosphosulfate + phosphate in the intracellular. ADP:sulfate adenylyltransferase (EC 2.7.7.5), encoded by cysD [Athe_1193] or ATHE_RS05970 [Athe_1194].
- H2O + adenosine 5'-phosphosulfate <=> 2 H(+) + AMP + sulfate in the intracellular. Adenylylsulfate sulfohydrolase (EC 3.6.2.1), encoded by cysD [Athe_1193] or ATHE_RS05970 [Athe_1194].
- H(+) + 3'-phosphoadenosine-5'-phosphosulfate + ADP <=> adenosine 5'-phosphosulfate + ATP in the intracellular. ATP:adenylylsulfate 3'-phosphotransferase (EC 2.7.1.25), encoded by MetaCyc_GH8H_1213_MONOMER.